Results_151015_negative_control_0.25_iMM904_NADcorrected_1127_FTHFLm_YPD_g_m_n_c (tlawrence3/Tasmanian-Devil): Folate Metabolism
Organism: Saccharomyces cerevisiae S288C
15 reactions and 12 genes.
The model file names no subsystems; reactions are grouped by the subsystem or pathway that their identifiers have in BiGG, VMH, KEGG or MetaCyc, so a group may be only a fragment of its pathway.

1. Alkaline phosphatase  Dihydroneopterin, EC 3.1.3.1
   2 Amino 4 hydroxy 6 erythro 1 2 3 trihydroxypropyl dihydropteridine triphosphate → Dihydroneopterin  (cytosol)
   Genes: PHO8 [YDR481C]

2. Dihydroneopterin aldolase
   Dihydroneopterin → 2 Amino 4 hydroxy 6 hydroxymethyl 7 8 dihydropteridine + Glycolaldehyde  (mitochondrion)
   Genes: FOL1 [YNL256W]

3. Dihydropteroate synthase  mitochondrial
   2 Amino 4 hydroxy 6 hydroxymethyl 7 8 dihydropteridine + 4_Aminobenzoate → Dihydropteroate  (mitochondrion)
   Genes: FOL1 [YNL256W]

4. 2 amino 4 hydroxy 6 hydroxymethyldihydropteridine diphosphokinase  mitochondrial
   2 Amino 4 hydroxy 6 hydroxymethyl 7 8 dihydropteridine → 2 Amino 4 hydroxy 6 hydroxymethyl 7 8 dihydropteridine diphosphate  (mitochondrion)
   Genes: FOL1 [YNL256W]

5. Dihydropteroate synthase  mitochondrial, EC 2.5.1.15
   2 Amino 4 hydroxy 6 hydroxymethyl 7 8 dihydropteridine diphosphate + 4_Aminobenzoate → Dihydropteroate  (mitochondrion)
   Genes: FOL1 [YNL256W]

6. Formate-tetrahydrofolate ligase, EC 6.3.4.3
   Formate + 5 6 7 8 Tetrahydrofolate → 10_Formyltetrahydrofolate  (cytosol)
   Genes: ADE3 [YGR204W]

7. Methenyltetrahydrofolate cyclohydrolase, EC 1.5.1.15, 3.5.4.9
   5 10 Methenyltetrahydrofolate ⇌ 10_Formyltetrahydrofolate  (cytosol)
   Genes: ADE3 [YGR204W]

8. Formate tetrahydrofolate ligase  mitochondrial irreversible, EC 6.3.4.3
   Formate + 5 6 7 8 Tetrahydrofolate ⇌ 10_Formyltetrahydrofolate  (mitochondrion)
   Genes: MIS1 [YBR084W]

9. Methenyltetrahydrifikate cyclohydrolase  mitochondrial, EC 1.5.1.15, 3.5.4.9
   5 10 Methenyltetrahydrofolate ⇌ 10_Formyltetrahydrofolate  (mitochondrion)
   Genes: MIS1 [YBR084W]

10. Methylenetetrahydrofolate dehydrogenase (NADP), EC 1.5.1.5
   5 10 Methylenetetrahydrofolate ⇌ 5 10 Methenyltetrahydrofolate  (cytosol)
   Genes: ADE3 [YGR204W]

11. Methylenetetrahydrofolate dehydrogenase  NAD, EC 1.5.1.15
   5 10 Methylenetetrahydrofolate → 5 10 Methenyltetrahydrofolate  (cytosol)
   Genes: MTD1 [YKR080W]

12. Methylenetetrahydrofolate dehydrogenase  NADP   mitochondrial, EC 1.5.1.5
   5 10 Methylenetetrahydrofolate ⇌ 5 10 Methenyltetrahydrofolate  (mitochondrion)
   Genes: MIS1 [YBR084W]

13. Tetrahydrofolate aminomethyltransferase  mitochondrial, EC 2.1.2.10
   5 10 Methenyltetrahydrofolate → 5_Formyltetrahydrofolate  (mitochondrion)
   Genes: GCV1 [YDR019C] and GCV2 [YMR189W] and GCV3 [YAL044C] and (PDB1 [YBR221C] and PDA1 [YER178W])

14. 5 formethyltetrahydrofolate cyclo ligase  mitochondrial, EC 6.3.3.2
   5_Formyltetrahydrofolate → 5 10 Methenyltetrahydrofolate  (mitochondrion)

15. 5 10 methylenetetrahydrofolatereductase  NADPH, EC 1.5.1.20
   5 10 Methylenetetrahydrofolate → 5_Methyltetrahydrofolate  (cytosol)
   Genes: MET12 [YPL023C] or MET13 [YGL125W]